Biosynthesis of cofactors - Nocardia farcinica IFM 10152 (part 1 of 2)
KEGG pathway nfa01240
Organism: Nocardia farcinica IFM 10152 (Prokaryotes > Bacteria > Actinomycetota > Nocardia)
Genes are placed on KEGG's reference pathway by orthology. The organism may not use every step.
Class: Pathway map

## Cobalamin biosynthesis, cobyrinate a,c-diamide => cobalamin (module M00122, complete in this genome)
(1) Cob(II)yrinate a,c diamide => Adenosyl cobyrinate a,c diamide. 2 ATP + 2 Cob(II)yrinate a,c diamide + [Reduced NADPH---hemoprotein reductase] <=> 2 Triphosphate + 2 Adenosyl cobyrinate a,c diamide + [Oxidized NADPH---hemoprotein reductase] (R12184, EC 2.5.1.17). Catalysed by cob(I)alamin adenosyltransferase: NFA_10680; cob(I)alamin adenosyltransferase: btuR (NFA_40820).
(2) Adenosyl cobyrinate a,c diamide => Adenosyl cobyrinate hexaamide. Adenosyl cobyrinate a,c diamide + 4 L-Glutamine + 4 ATP + 4 H2O <=> Adenosyl cobyrinate hexaamide + 4 L-Glutamate + 4 Orthophosphate + 4 ADP (R05225, EC 6.3.5.10). Catalysed by adenosylcobyric acid synthase: NFA_40880.
(3) Adenosyl cobyrinate hexaamide => Adenosyl cobinamide. ATP + Adenosyl cobyrinate hexaamide + (R)-1-Aminopropan-2-ol <=> ADP + Orthophosphate + Adenosyl cobinamide (R07302, EC 6.3.1.10). Catalysed by adenosylcobinamide-phosphate synthase: NFA_16270.
(4) Adenosyl cobinamide => Adenosyl cobinamide phosphate. Adenosyl cobinamide + ATP <=> Adenosyl cobinamide phosphate + ADP (R05221, EC 2.7.1.156). Catalysed by adenosylcobinamide kinase / adenosylcobinamide-phosphate guanylyltransferase: cobU (NFA_17010). Alternatively: Adenosyl cobinamide + GTP <=> Adenosyl cobinamide phosphate + GDP (R06558, EC 2.7.1.156). Catalysed by adenosylcobinamide kinase / adenosylcobinamide-phosphate guanylyltransferase: cobU.
Alternative to steps 3-4: Adenosyl cobyrinate hexaamide => Adenosyl cobinamide phosphate. Adenosyl cobyrinate hexaamide + D-1-Aminopropan-2-ol O-phosphate + ATP <=> Adenosyl cobinamide phosphate + ADP + Orthophosphate (R06529, EC 6.3.1.10). Catalysed by adenosylcobinamide-phosphate synthase: NFA_16270.
(5) Adenosyl cobinamide phosphate => Adenosine-GDP-cobinamide. Adenosyl cobinamide phosphate + GTP <=> Adenosine-GDP-cobinamide + Diphosphate (R05222, EC 2.7.7.62). Catalysed by adenosylcobinamide kinase / adenosylcobinamide-phosphate guanylyltransferase: cobU.
(6) New starting compound: Dimethylbenzimidazole => N1-(5-Phospho-alpha-D-ribosyl)-5,6-dimethylbenzimidazole. Nicotinate D-ribonucleotide + Dimethylbenzimidazole <=> Nicotinate + N1-(5-Phospho-alpha-D-ribosyl)-5,6-dimethylbenzimidazole + H+ (R04148, EC 2.4.2.21). Catalysed by nicotinate-nucleotide--dimethylbenzimidazole phosphoribosyltransferase: cobT (NFA_17000).
(7) N1-(5-Phospho-alpha-D-ribosyl)-5,6-dimethylbenzimidazole => alpha-Ribazole. N1-(5-Phospho-alpha-D-ribosyl)-5,6-dimethylbenzimidazole + H2O <=> alpha-Ribazole + Orthophosphate (R04594, EC 3.1.3.73). Catalysed by ribonuclease H / adenosylcobalamin/alpha-ribazole phosphatase: NFA_16400.
(8) Adenosine-GDP-cobinamide + alpha-Ribazole => Cobamide coenzyme. Cobamide coenzyme + GMP <=> Adenosine-GDP-cobinamide + alpha-Ribazole (R05223, EC 2.7.8.26). Catalysed by adenosylcobinamide-GDP ribazoletransferase: cobS (NFA_16990).

## Heme biosynthesis, bacteria, glutamyl-tRNA => coproporphyrin III => heme (module M00926, complete in this genome)
(1) L-Glutamyl-tRNA(Glu) => (S)-4-Amino-5-oxopentanoate. L-Glutamyl-tRNA(Glu) + NADPH + H+ <=> (S)-4-Amino-5-oxopentanoate + tRNA(Glu) + NADP+ (R04109, EC 1.2.1.70). Catalysed by glutamyl-tRNA reductase: hemA (NFA_51700).
(2) (S)-4-Amino-5-oxopentanoate => 5-Aminolevulinate. 5-Aminolevulinate <=> (S)-4-Amino-5-oxopentanoate (R02272, EC 5.4.3.8). Catalysed by glutamate-1-semialdehyde 2,1-aminomutase: NFA_12810, NFA_14400, hemL (NFA_51600).
(3) 5-Aminolevulinate => Porphobilinogen. 2 5-Aminolevulinate <=> Porphobilinogen + 2 H2O (R00036, EC 4.2.1.24). Catalysed by porphobilinogen synthase: hemB (NFA_51660).
(4) Porphobilinogen => Hydroxymethylbilane. 4 Porphobilinogen + H2O <=> Hydroxymethylbilane + 4 Ammonia (R00084, EC 2.5.1.61). Catalysed by hydroxymethylbilane synthase: hemC (NFA_51690).
(5) Hydroxymethylbilane => Uroporphyrinogen III. Hydroxymethylbilane <=> Uroporphyrinogen III + H2O (R03165, EC 4.2.1.75). Catalysed by uroporphyrinogen-III synthase: NFA_45590; uroporphyrinogen III methyltransferase / synthase: hemDX (NFA_51680).
(6) Uroporphyrinogen III => Coproporphyrinogen III. Uroporphyrinogen III <=> Coproporphyrinogen III + 4 CO2 (R03197, EC 4.1.1.37). Catalysed by uroporphyrinogen decarboxylase: hemE (NFA_37380).
(7) Coproporphyrinogen III => Coproporphyrin III. Coproporphyrinogen III + 3 Oxygen <=> Coproporphyrin III + 3 Hydrogen peroxide (R04178, EC 1.3.3.15). Catalysed by protoporphyrinogen/coproporphyrinogen III oxidase: NFA_37370.
(8) Coproporphyrin III => Fe-coproporphyrin III. Fe-coproporphyrin III + 2 H+ <=> Coproporphyrin III + Fe2+ (R11329, EC 4.99.1.9). Catalysed by protoporphyrin/coproporphyrin ferrochelatase: hemH (NFA_34750).
(9) Fe-coproporphyrin III => Heme. Fe-coproporphyrin III + 2 Hydrogen peroxide <=> Heme + 2 CO2 + 4 H2O (R11522, EC 1.3.98.5). Catalysed by hydrogen peroxide-dependent heme synthase: NFA_37360.

## Siroheme biosynthesis, glutamyl-tRNA => siroheme (module M00846, complete in this genome)
(1) L-Glutamyl-tRNA(Glu) => (S)-4-Amino-5-oxopentanoate. Reaction R04109 (hemA), as in step 1 of module M00926.
(2) (S)-4-Amino-5-oxopentanoate => 5-Aminolevulinate. Reaction R02272 (NFA_12810, NFA_14400, hemL), as in step 2 of module M00926.
(3) 5-Aminolevulinate => Porphobilinogen. Reaction R00036 (hemB), as in step 3 of module M00926.
(4) Porphobilinogen => Hydroxymethylbilane. Reaction R00084 (hemC), as in step 4 of module M00926.
(5) Hydroxymethylbilane => Uroporphyrinogen III. Reaction R03165 (NFA_45590, hemDX), as in step 5 of module M00926.
(6) Uroporphyrinogen III => Precorrin 2. 2 S-Adenosyl-L-methionine + Uroporphyrinogen III <=> 2 S-Adenosyl-L-homocysteine + Precorrin 2 (R03194, EC 2.1.1.107). Catalysed by uroporphyrin-III C-methyltransferase / precorrin-2 dehydrogenase / sirohydrochlorin ferrochelatase: cysG (NFA_40770); uroporphyrinogen III methyltransferase / synthase: hemDX.
(7) Precorrin 2 => Sirohydrochlorin. Precorrin 2 + NAD+ <=> Sirohydrochlorin + NADH + H+ (R03947, EC 1.3.1.76). Catalysed by uroporphyrin-III C-methyltransferase / precorrin-2 dehydrogenase / sirohydrochlorin ferrochelatase: cysG.
(8) Sirohydrochlorin => Siroheme. Siroheme + 2 H+ <=> Fe2+ + Sirohydrochlorin (R02864, EC 4.99.1.4). Catalysed by uroporphyrin-III C-methyltransferase / precorrin-2 dehydrogenase / sirohydrochlorin ferrochelatase: cysG.

## Tetrahydrofolate biosynthesis, GTP => THF (module M00126, complete in this genome)
(1) GTP => Formamidopyrimidine nucleoside triphosphate. GTP + H2O <=> Formamidopyrimidine nucleoside triphosphate (R00428, EC 3.5.4.16). Catalysed by GTP cyclohydrolase IA: folE2 (NFA_31470), folE (NFA_3990).
(2) Formamidopyrimidine nucleoside triphosphate => 2,5-Diaminopyrimidine nucleoside triphosphate. Formamidopyrimidine nucleoside triphosphate + H2O <=> 2,5-Diaminopyrimidine nucleoside triphosphate + Formate (R05046, EC 3.5.4.16). Catalysed by GTP cyclohydrolase IA: folE2, folE.
(3) 2,5-Diaminopyrimidine nucleoside triphosphate <=> 2,5-Diamino-6-(5'-triphosphoryl-3',4'-trihydroxy-2'-oxopentyl)-amino-4-oxopyrimidine (R05048, EC 3.5.4.16). Catalysed by GTP cyclohydrolase IA: folE2, folE.
(4) 2,5-Diamino-6-(5'-triphosphoryl-3',4'-trihydroxy-2'-oxopentyl)-amino-4-oxopyrimidine => 7,8-Dihydroneopterin 3'-triphosphate. 7,8-Dihydroneopterin 3'-triphosphate + H2O <=> 2,5-Diamino-6-(5'-triphosphoryl-3',4'-trihydroxy-2'-oxopentyl)-amino-4-oxopyrimidine (R04639, EC 3.5.4.16). Catalysed by GTP cyclohydrolase IA: folE2, folE.
(5) 7,8-Dihydroneopterin 3'-triphosphate => Dihydroneopterin phosphate. Reaction R04638. No gene is listed for this step.
(6) Dihydroneopterin phosphate => 7,8-Dihydroneopterin. Reaction R04621. No gene is listed for this step.
Alternative to steps 5-6: 7,8-Dihydroneopterin 3'-triphosphate => 7,8-Dihydroneopterin. 7,8-Dihydroneopterin 3'-triphosphate + 3 H2O <=> 7,8-Dihydroneopterin + 3 Orthophosphate (R04620, EC 3.1.3.1). Catalysed by alkaline phosphatase D: NFA_36460, NFA_43870.
(7) 7,8-Dihydroneopterin => 6-(Hydroxymethyl)-7,8-dihydropterin. 7,8-Dihydroneopterin <=> Glycolaldehyde + 6-(Hydroxymethyl)-7,8-dihydropterin (R03504, EC 4.1.2.25). Catalysed by 7,8-dihydroneopterin aldolase/epimerase/oxygenase: NFA_4010.
(8) 6-(Hydroxymethyl)-7,8-dihydropterin => 6-Hydroxymethyl-7,8-dihydropterin diphosphate. ATP + 6-(Hydroxymethyl)-7,8-dihydropterin <=> AMP + 6-Hydroxymethyl-7,8-dihydropterin diphosphate (R03503, EC 2.7.6.3). Catalysed by 2-amino-4-hydroxy-6-hydroxymethyldihydropteridine diphosphokinase: folK (NFA_4020).
(9) From the product of step 7: 6-(Hydroxymethyl)-7,8-dihydropterin => Dihydropteroate. 6-(Hydroxymethyl)-7,8-dihydropterin + 4-Aminobenzoate <=> Dihydropteroate + H2O (R03066, EC 2.5.1.15). Catalysed by dihydropteroate synthase: folP (NFA_4000), folP2 (NFA_47370).
(10) From the product of step 8: 6-Hydroxymethyl-7,8-dihydropterin diphosphate => Dihydropteroate. 6-Hydroxymethyl-7,8-dihydropterin diphosphate + 4-Aminobenzoate <=> Diphosphate + Dihydropteroate (R03067, EC 2.5.1.15). Catalysed by dihydropteroate synthase: folP, folP2.
(11) Dihydropteroate => Dihydrofolate. ATP + Dihydropteroate + L-Glutamate <=> ADP + Orthophosphate + Dihydrofolate (R02237, EC 6.3.2.12, 6.3.2.17). Catalysed by dihydrofolate synthase / folylpolyglutamate synthase: folC (NFA_13490).
(12) Dihydrofolate <=> Tetrahydrofolate. Tetrahydrofolate + NAD+ <=> Dihydrofolate + NADH + H+ (R00936, EC 1.5.1.3). Catalysed by dihydrofolate reductase: dfrA (NFA_50230). Alternatively: Tetrahydrofolate + NADP+ <=> Dihydrofolate + NADPH + H+ (R00939, EC 1.5.1.3). Catalysed by dihydrofolate reductase: dfrA.

## Pyrimidine ribonucleotide biosynthesis, UMP => UDP/UTP,CDP/CTP (module M00052, complete in this genome)
(1) UMP <=> UDP. ATP + UMP <=> ADP + UDP (R00158, EC 2.7.4.22). Catalysed by uridylate kinase: pyrH (NFA_41290).
(2) UDP <=> UTP. ATP + UDP <=> ADP + UTP (R00156, EC 2.7.4.6). Catalysed by nucleoside-diphosphate kinase: ndk (NFA_13510).
(3) UTP => CTP. ATP + UTP + Ammonia <=> ADP + Orthophosphate + CTP (R00571, EC 6.3.4.2). Catalysed by CTP synthase: pyrG (NFA_20050). Alternatively: ATP + UTP + L-Glutamine + H2O <=> ADP + Orthophosphate + CTP + L-Glutamate (R00573, EC 6.3.4.2). Catalysed by CTP synthase: pyrG.
(4) CTP <=> CDP. ATP + CDP <=> ADP + CTP (R00570, EC 2.7.4.6). Catalysed by nucleoside-diphosphate kinase: ndk.

## NAD biosynthesis, aspartate => quinolinate => NAD (module M00115, complete in this genome)
(1) L-Aspartate => Iminoaspartate. L-Aspartate + Oxygen <=> Iminoaspartate + Hydrogen peroxide (R00481, EC 1.4.3.16). Catalysed by L-aspartate oxidase: nadB (NFA_18380).
(2) Iminoaspartate => Quinolinate. Quinolinate + 2 H2O + Orthophosphate <=> Iminoaspartate + Glycerone phosphate (R04292, EC 2.5.1.72). Catalysed by quinolinate synthase: nadA (NFA_18370).
(3) Quinolinate => Nicotinate D-ribonucleotide. Nicotinate D-ribonucleotide + Diphosphate + CO2 <=> Quinolinate + 5-Phospho-alpha-D-ribose 1-diphosphate (R03348, EC 2.4.2.19). Catalysed by nicotinate-nucleotide pyrophosphorylase (carboxylating): nadC (NFA_18390).
(4) Nicotinate D-ribonucleotide => Deamino-NAD+. ATP + Nicotinate D-ribonucleotide <=> Diphosphate + Deamino-NAD+ (R03005, EC 2.7.7.18). Catalysed by nicotinate-nucleotide adenylyltransferase: NFA_13760.
(5) Deamino-NAD+ => NAD+. ATP + Deamino-NAD+ + Ammonia <=> AMP + Diphosphate + NAD+ (R00189, EC 6.3.1.5). Catalysed by NAD+ synthase: nadE (NFA_43120).

## Pantothenate biosynthesis, valine/L-aspartate => pantothenate (module M00119, complete in this genome)
(1) L-Valine <=> 3-Methyl-2-oxobutanoic acid. L-Valine + 2-Oxoglutarate <=> 3-Methyl-2-oxobutanoic acid + L-Glutamate (R01214, EC 2.6.1.42). Catalysed by branched-chain amino acid aminotransferase: NFA_16970, NFA_3220.
(2) 3-Methyl-2-oxobutanoic acid => 2-Dehydropantoate. 5,10-Methylenetetrahydrofolate + 3-Methyl-2-oxobutanoic acid + H2O <=> Tetrahydrofolate + 2-Dehydropantoate (R01226, EC 2.1.2.11). Catalysed by 3-methyl-2-oxobutanoate hydroxymethyltransferase: panB (NFA_16500).
(3) 2-Dehydropantoate => (R)-Pantoate. (R)-Pantoate + NADP+ <=> 2-Dehydropantoate + NADPH + H+ (R02472, EC 1.1.1.169). Catalysed by 2-dehydropantoate 2-reductase: NFA_31650.
(4) New starting compound: L-Aspartate => beta-Alanine. L-Aspartate <=> beta-Alanine + CO2 (R00489, EC 4.1.1.11). Catalysed by aspartate 1-decarboxylase: panD (NFA_4070).
(5) (R)-Pantoate + beta-Alanine => Pantothenate. ATP + (R)-Pantoate + beta-Alanine <=> AMP + Diphosphate + Pantothenate (R02473, EC 6.3.2.1). Catalysed by pantoate--beta-alanine ligase: panC (NFA_4060).

## Coenzyme A biosynthesis, pantothenate => CoA (module M00120, complete in this genome)
(1) Pantothenate => D-4'-Phosphopantothenate. ATP + Pantothenate <=> ADP + D-4'-Phosphopantothenate (R03018, EC 2.7.1.33). Catalysed by type I pantothenate kinase: coaA (NFA_48170); type III pantothenate kinase: NFA_4080.
(2) D-4'-Phosphopantothenate => (R)-4'-Phosphopantothenoyl-L-cysteine. CTP + D-4'-Phosphopantothenate + L-Cysteine <=> CMP + Diphosphate + (R)-4'-Phosphopantothenoyl-L-cysteine (R04231, EC 6.3.2.5). Catalysed by phosphopantothenoylcysteine decarboxylase / phosphopantothenate---cysteine ligase: dfp (NFA_36140).
(3) (R)-4'-Phosphopantothenoyl-L-cysteine => Pantetheine 4'-phosphate. (R)-4'-Phosphopantothenoyl-L-cysteine <=> Pantetheine 4'-phosphate + CO2 (R03269, EC 4.1.1.36). Catalysed by phosphopantothenoylcysteine decarboxylase / phosphopantothenate---cysteine ligase: dfp.
(4) Pantetheine 4'-phosphate => Dephospho-CoA. ATP + Pantetheine 4'-phosphate <=> Diphosphate + Dephospho-CoA (R03035, EC 2.7.7.3). Catalysed by pantetheine-phosphate adenylyltransferase: NFA_41890.
(5) Dephospho-CoA => CoA. ATP + Dephospho-CoA <=> ADP + CoA (R00130, EC 2.7.1.24). Catalysed by dephospho-CoA kinase: NFA_18990.

## Biotin biosynthesis, pimeloyl-ACP/CoA => biotin (module M00123, complete in this genome)
(1) Pimeloyl-[acyl-carrier protein] => 8-Amino-7-oxononanoate. Pimeloyl-[acyl-carrier protein] + L-Alanine <=> 8-Amino-7-oxononanoate + Acyl-carrier protein + CO2 (R10124, EC 2.3.1.47). Catalysed by 8-amino-7-oxononanoate synthase: bioF (NFA_18190), NFA_43230.
(2) New starting compound: Pimeloyl-CoA => 8-Amino-7-oxononanoate. Pimeloyl-CoA + L-Alanine <=> 8-Amino-7-oxononanoate + CoA + CO2 (R03210, EC 2.3.1.47). Catalysed by 8-amino-7-oxononanoate synthase: bioF, NFA_43230.
(3) 8-Amino-7-oxononanoate => 7,8-Diaminononanoate. S-Adenosyl-L-methionine + 8-Amino-7-oxononanoate <=> S-Adenosyl-4-methylthio-2-oxobutanoate + 7,8-Diaminononanoate (R03231, EC 2.6.1.62). Catalysed by adenosylmethionine---8-amino-7-oxononanoate aminotransferase: bioA (NFA_18180).
(4) 7,8-Diaminononanoate => Dethiobiotin. ATP + 7,8-Diaminononanoate + CO2 <=> ADP + Orthophosphate + Dethiobiotin (R03182, EC 6.3.3.3). Catalysed by dethiobiotin synthetase: bioD (NFA_18200).
(5) Dethiobiotin => Biotin. Dethiobiotin + Sulfur donor + 2 S-Adenosyl-L-methionine + 2 e- + 2 H+ <=> Biotin + 2 L-Methionine + 2 5'-Deoxyadenosine (R01078, EC 2.8.1.6). Catalysed by biotin synthase: bioB (NFA_18320).

## Adenine ribonucleotide biosynthesis, IMP => ADP,ATP (module M00049, complete in this genome)
(1) IMP => N6-(1,2-Dicarboxyethyl)-AMP. GTP + IMP + L-Aspartate <=> GDP + Orthophosphate + N6-(1,2-Dicarboxyethyl)-AMP (R01135, EC 6.3.4.4). Catalysed by adenylosuccinate synthase: purA (NFA_53730).
(2) N6-(1,2-Dicarboxyethyl)-AMP => AMP. N6-(1,2-Dicarboxyethyl)-AMP <=> Fumarate + AMP (R01083, EC 4.3.2.2). Catalysed by adenylosuccinate lyase: purB (NFA_5590).
(3) AMP => ADP. ATP + AMP <=> 2 ADP (R00127, EC 2.7.4.3). Catalysed by adenylate kinase: NFA_49420, adk (NFA_7950).
(4) ADP => ATP. ATP + NDP <=> ADP + Nucleoside triphosphate (R00331, EC 2.7.4.6). Catalysed by nucleoside-diphosphate kinase: ndk.

## Lipoic acid biosynthesis, plants and bacteria, octanoyl-ACP => dihydrolipoyl-E2/H (module M00881, complete in this genome)
(1) Octanoyl-[acp] => [Lipoyl-carrier protein E2]-N6-octanoyl-L-lysine. Octanoyl-[acp] + Lipoyl-carrier protein E2 <=> [Lipoyl-carrier protein E2]-N6-octanoyl-L-lysine + Acyl-carrier protein (R12427, EC 2.3.1.181). Catalysed by lipoyl(octanoyl) transferase: lipB (NFA_16870).
(2) [Lipoyl-carrier protein E2]-N6-octanoyl-L-lysine => Enzyme N6-(dihydrolipoyl)lysine. [Lipoyl-carrier protein E2]-N6-octanoyl-L-lysine + [Fe-S] cluster scaffold protein carrying a [4Fe-4S]2+ cluster + 2 S-Adenosyl-L-methionine + 2 Reduced [2Fe-2S] ferredoxin + 8 H+ <=> Enzyme N6-(dihydrolipoyl)lysine + [Fe-S] cluster scaffold protein + 2 Hydrogen sulfide + 4 Fe2+ + 2 L-Methionine + 2 5'-Deoxyadenosine + 2 Oxidized [2Fe-2S] ferredoxin (R12423, EC 2.8.1.8). Catalysed by lipoyl synthase: lipA (NFA_16860).
(3) From the substrate of step 1: Octanoyl-[acp] => [Glycine cleavage system H]-N6-octanoyl-L-lysine. Octanoyl-[acp] + Glycine cleavage system H <=> [Glycine cleavage system H]-N6-octanoyl-L-lysine + Acyl-carrier protein (R12428, EC 2.3.1.181). Catalysed by lipoyl(octanoyl) transferase: lipB.
(4) [Glycine cleavage system H]-N6-octanoyl-L-lysine => Dihydrolipoylprotein. [Glycine cleavage system H]-N6-octanoyl-L-lysine + [Fe-S] cluster scaffold protein carrying a [4Fe-4S]2+ cluster + 2 S-Adenosyl-L-methionine + 2 Reduced [2Fe-2S] ferredoxin + 8 H+ <=> Dihydrolipoylprotein + [Fe-S] cluster scaffold protein + 2 Hydrogen sulfide + 4 Fe2+ + 2 L-Methionine + 2 5'-Deoxyadenosine + 2 Oxidized [2Fe-2S] ferredoxin (R12424, EC 2.8.1.8). Catalysed by lipoyl synthase: lipA.

## Cobalamin biosynthesis, aerobic, uroporphyrinogen III => precorrin 2 => cobyrinate a,c-diamide (module M00925, partly present)
(1) Uroporphyrinogen III => Precorrin 2. Reaction R03194 (cysG, hemDX), as in step 6 of module M00846.
(2) Precorrin 2 => Precorrin 3A. S-Adenosyl-L-methionine + Precorrin 2 <=> S-Adenosyl-L-homocysteine + Precorrin 3A + H+ (R03948, EC 2.1.1.130). Catalysed by precorrin-2 C20-methyltransferase / precorrin-3B C17-methyltransferase: cobIJ (NFA_31520).
(3) Precorrin 3A => Precorrin 3B. Precorrin 3A + Oxygen + NADH + H+ <=> Precorrin 3B + NAD+ + H2O (R05217, EC 1.14.13.83). Catalysed by precorrin-3B synthase: NFA_31400.
(4) Precorrin 3B => Precorrin 4. S-Adenosyl-L-methionine + Precorrin 3B <=> S-Adenosyl-L-homocysteine + Precorrin 4 (R05180, EC 2.1.1.131). Catalysed by precorrin-2 C20-methyltransferase / precorrin-3B C17-methyltransferase: cobIJ.
(5) Precorrin 4 => Precorrin 5. S-Adenosyl-L-methionine + Precorrin 4 <=> S-Adenosyl-L-homocysteine + Precorrin 5 (R05181, EC 2.1.1.133). Catalysed by precorrin-4/cobalt-precorrin-4 C11-methyltransferase: NFA_50340.
(6) Precorrin 5 => Precorrin 6X. Precorrin 6X + Acetate + S-Adenosyl-L-homocysteine <=> Precorrin 5 + S-Adenosyl-L-methionine + H2O (R05219, EC 2.1.1.152). Catalysed by precorrin-6A synthase: NFA_50210.
(7) Precorrin 6X => Precorrin 6Y. Precorrin 6Y + NADP+ <=> Precorrin 6X + NADPH + H+ (R05150, EC 1.3.1.54). Catalysed by precorrin-6A/cobalt-precorrin-6A reductase: cobK (NFA_31540).
(8) Precorrin 6Y => Precorrin 8X. 2 S-Adenosyl-L-methionine + Precorrin 6Y <=> 2 S-Adenosyl-L-homocysteine + Precorrin 8X + CO2 (R05149, EC 2.1.1.132). Catalysed by precorrin-6B C5,15-methyltransferase / cobalt-precorrin-6B C5,C15-methyltransferase: cobL (NFA_31560).
(9) Precorrin 8X <=> Hydrogenobyrinate (R05177, EC 5.4.99.61). Catalysed by precorrin-8X/cobalt-precorrin-8 methylmutase: cobH (NFA_31510).
(10) Hydrogenobyrinate => Hydrogenobyrinate a,c diamide. Hydrogenobyrinate + 2 L-Glutamine + 2 ATP + 2 H2O <=> Hydrogenobyrinate a,c diamide + 2 Orthophosphate + 2 L-Glutamate + 2 ADP (R05224, EC 6.3.5.9). Catalysed by cobyrinic acid a,c-diamide synthase: cobB (NFA_40810).
(11) Hydrogenobyrinate a,c diamide => Cob(II)yrinate a,c diamide. Hydrogenobyrinate a,c diamide + Cobalt ion + ATP + H2O <=> Cob(II)yrinate a,c diamide + Orthophosphate + ADP + H+ (R05227, EC 6.6.1.2). Catalysed by cobaltochelatase CobN: NFA_31370.

## Heme biosynthesis, plants and bacteria, glutamate => heme (module M00121, partly present)
(1) L-Glutamate => L-Glutamyl-tRNA(Glu). tRNA(Glu) + L-Glutamate + ATP <=> L-Glutamyl-tRNA(Glu) + Diphosphate + AMP (R05578, EC 6.1.1.17). Catalysed by glutamyl-tRNA synthetase: NFA_2690, gltX (NFA_42160), NFA_46970, NFA_46980.
(2) L-Glutamyl-tRNA(Glu) => (S)-4-Amino-5-oxopentanoate. Reaction R04109 (hemA), as in step 1 of module M00926.
(3) (S)-4-Amino-5-oxopentanoate => 5-Aminolevulinate. Reaction R02272 (NFA_12810, NFA_14400, hemL), as in step 2 of module M00926.
(4) 5-Aminolevulinate => Porphobilinogen. Reaction R00036 (hemB), as in step 3 of module M00926.
(5) Porphobilinogen => Hydroxymethylbilane. Reaction R00084 (hemC), as in step 4 of module M00926.
(6) Hydroxymethylbilane => Uroporphyrinogen III. Reaction R03165 (NFA_45590, hemDX), as in step 5 of module M00926.
(7) Uroporphyrinogen III => Coproporphyrinogen III. Reaction R03197 (hemE), as in step 6 of module M00926.
(8) Coproporphyrinogen III => Protoporphyrinogen IX. Reaction R03220 or R06895. No gene is listed for this step.
(9) Protoporphyrinogen IX => Protoporphyrin. Protoporphyrinogen IX + 3 Oxygen <=> Protoporphyrin + 3 Hydrogen peroxide (R03222, EC 1.3.3.4). Catalysed by protoporphyrinogen/coproporphyrinogen III oxidase: NFA_37370.
(10) Protoporphyrin => Heme. Protoporphyrin + Fe2+ <=> Heme + 2 H+ (R00310, EC 4.98.1.1). Catalysed by protoporphyrin/coproporphyrin ferrochelatase: hemH.

## Menaquinone biosynthesis, chorismate (+ polyprenyl-PP) => menaquinol (module M00116, partly present)
(1) Chorismate <=> Isochorismate. Reaction R01717. No gene is listed for this step.
(2) Isochorismate => 2-Succinyl-5-enolpyruvyl-6-hydroxy-3-cyclohexene-1-carboxylate. Isochorismate + 2-Oxoglutarate <=> 2-Succinyl-5-enolpyruvyl-6-hydroxy-3-cyclohexene-1-carboxylate + CO2 (R08165, EC 2.2.1.9). Catalysed by 2-succinyl-5-enolpyruvyl-6-hydroxy-3-cyclohexene-1-carboxylate synthase: menD (NFA_51330).
(3) 2-Succinyl-5-enolpyruvyl-6-hydroxy-3-cyclohexene-1-carboxylate => (1R,6R)-6-Hydroxy-2-succinylcyclohexa-2,4-diene-1-carboxylate. Reaction R08166. No gene is listed for this step.
(4) (1R,6R)-6-Hydroxy-2-succinylcyclohexa-2,4-diene-1-carboxylate => 2-Succinylbenzoate. 2-Succinylbenzoate + H2O <=> (1R,6R)-6-Hydroxy-2-succinylcyclohexa-2,4-diene-1-carboxylate (R04031, EC 4.2.1.113). Catalysed by o-succinylbenzoate synthase: NFA_55430.
